Central Metabolism in Tyzzerella nexilis DSM 1787
Subsystem of EMBL GEMs Tyzzerella nexilis DSM 1787, a genome-scale metabolic model of Tyzzerella nexilis DSM 1787. It holds 3 reactions and 2 genes.
The model file names no subsystems; reactions are grouped by the subsystem or pathway that their identifiers have in BiGG, VMH, KEGG or MetaCyc, so a group may be only a fragment of its pathway.

1. Inositol 2-dehydrogenase (INS2D), EC 1.1.1.18
   Myo-Inositol + NAD+ → H+ + NADH + 2-Inosose  (cytosol)
   Genes: AC6I4R_RS13535

2. 2-ketoglutarate ferredoxin oxidoreductase (OOR2r)
   2-Oxoglutarate + CoA + Ferredoxin (oxidized form 4:2) → CO2 + H+ + Succinyl-CoA + Ferredoxin (reduced form 4:2)  (cytosol)

3. Pyruvate,phosphate dikinase. (PPDK), EC 2.7.9.1
   ATP + Phosphate + Pyruvate → AMP + H+ + Phosphoenolpyruvate + Diphosphate  (cytosol)
   Genes: ppdK